One subsystem of 796_or_mb1_mdr_rdr_dp_mb2_lib_bz_fix (JorgeAEP/JorgeEspejel_MasterThesis), a genome-scale metabolic model of an organism or community that the file does not name: 6 reactions and 1 gene.
The model file names no subsystems; reactions are grouped by the subsystem or pathway that their identifiers have in BiGG, VMH, KEGG or MetaCyc, so a group may be only a fragment of its pathway.

1. NADH hydratase
   H2O + NADH -> (R)-NADHX  (cytosol)
   Genes: none (spontaneous)

2. NADHX epimerase
   Adenosine 5'-(3-{5-[(2S)-5-carbamoyl-2-hydroxy-3,4-dihydropyridin-1-yl]-5-deoxy-?-D-ribofuranosyl} dihydrogen diphosphate) <-> (R)-NADHX  (cytosol)
   Genes: CPMLCC_01381

3. NADHX dehydratase
   ADP + Adenosine 5'-(3-{5-[(2S)-5-carbamoyl-2-hydroxy-3,4-dihydropyridin-1-yl]-5-deoxy-?-D-ribofuranosyl} dihydrogen diphosphate) -> AMP + H+ + NADH + Phosphate  (cytosol)
   Genes: CPMLCC_01381

4. NADPH hydratase
   H2O + NADPH -> (R)-NADPHX  (cytosol)
   Genes: none (spontaneous)

5. NADPHX epimerase
   (R)-NADPHX <-> (S)-NADPHX  (cytosol)
   Genes: CPMLCC_01381

6. NADPHX dehydratase
   ADP + (S)-NADPHX -> AMP + H+ + NADPH + Phosphate  (cytosol)
   Genes: CPMLCC_01381

Subsystem: Metabolite Repair